AGORA2 Clostridium bolteae 90A5: Bile acid metabolism
Organism: Clostridium bolteae 90A5
8 reactions and 11 genes.

1. 7alpha,12alpha-dihydroxy-3-oxochol-4-enoate hydro-lyase (DHOCEHL)
   7alpha,12alpha-Dihydroxy-3-oxochol-4-enoate <=> H2O + 12alpha-Hydroxy-3-oxochola-4,6-dienoate  (cytosol)
   Genes: WP_002569633.1 or WP_002568011.1

2. Glycochenodeoxycholate hydrolysis by bile salt hydrolase (EC 3.5.1.24) (GCDCHOLBHSe)
   glycochenodeoxycholate + H2O => chenodeoxycholate + Glycine + H+  (extracellular space)
   Genes: 997893.5.5759_18.peg

3. Glycocholate hydrolysis by bile salt hydrolase (EC 3.5.1.24) (GCHOLBHSe)
   glycocholate + H2O => Cholate + Glycine + H+  (extracellular space)
   Genes: 997893.5.5759_18.peg

4. Glycodeoxycholate hydrolysis by bile salt hydrolase (EC 3.5.1.24) (GDCABSHe)
   Glycodeoxycholic Acid + H2O => deoxycholic acid + Glycine + H+  (extracellular space)
   Genes: WP_002567137.1 or WP_002569457.1 or WP_002565429.1 or HMPREF1095_RS19405 or HMPREF1095_RS02415 or HMPREF1095_RS22965 or HMPREF1095_RS15245

5. rxn03289 (HC01459OR)
   3alpha,7alpha,12alpha,24-Tetrahydroxy-5beta-cholestanoyl-CoA + NAD+ <=> 3alpha,7alpha,12alpha-trihydroxy-24-oxo-5beta-cholestan-26-oyl-CoA(4-) + H+ + NADH  (cytosol)
   Genes: HMPREF1095_RS01530

6. Taurochenodeoxycholate hydrolysis by bile salt hydrolase (EC 3.5.1.24, EC 3.5.1.74) (TCDCHOLBHSe)
   H2O + taurochenodeoxycholate => chenodeoxycholate + H+ + Taurine  (extracellular space)
   Genes: 997893.5.5759_18.peg

7. Taurocholate hydrolysis by bile salt hydrolase (EC 3.5.1.24) (TCHOLBHSe)
   H2O + taurocholate => Cholate + H+ + Taurine  (extracellular space)
   Genes: 997893.5.5759_18.peg

8. Taurodeoxycholate hydrolysis by bile salt hydrolase (EC 3.5.1.24) (TDCABSHe)
   H2O + Taurodeoxycholic acid => deoxycholic acid + Taurine  (extracellular space)
   Genes: HMPREF1095_RS02415 or HMPREF1095_RS19405 or HMPREF1095_RS22965 or HMPREF1095_RS15245 or WP_002567137.1 or WP_002565429.1 or WP_002569457.1